AGORA2 Streptococcus agalactiae GB00923: Arginine and proline metabolism
Organism: Streptococcus agalactiae GB00923
18 reactions and 25 genes.

1. 1-Pyrroline-4-hydroxy-2-carboxylate aminohydrolase (decyclizing), EC 3.5.4.22
   1-Pyrroline-4-hydroxy-2-carboxylate + H2O + H+ <-> 2,5-Dioxopentanoate + Ammonium  (cytosol)
   Genes: SAG0360_RS114335

2. 5-deoxyadenosine nuclosidase
   5-Deoxyadenosine + H2O -> 5-deoxyribose + Adenine  (cytosol)

3. Adenosylmethionine Decarboxylase, EC 4.1.1.50
   S-Adenosyl-L-methionine + H+ -> S-Adenosylmethioninamine + CO2  (cytosol)

4. L-Arginine:glycine amidinotransferase
   4-Aminobutanoate + L-arginine <-> 4-Guanidinobutanoate + Ornithine  (cytosol)
   Genes: SAG0360_RS118965 or fsa or SAG0360_RS113185

5. ornithine transaminase, EC 2.6.1.13
   2-Oxoglutarate + Ornithine -> L-Glutamate 5-semialdehyde + L-glutamate  (cytosol)

6. glutamate 5-kinase, EC 2.7.2.11
   ATP + L-glutamate -> ADP + L-Glutamate 5-phosphate  (cytosol)
   Genes: 1154951.3.840.peg

7. Arginine deiminase, EC 3.5.3.6
   L-arginine + H2O -> L-citrulline + Ammonium  (cytosol)
   Genes: (WP_000194841.1 or SAG0360_RS115570) or (SAG0360_RS115570 or WP_000194841.1)

8. Carbamate kinase, EC 2.7.2.2
   ATP + CO2 + Ammonium <-> ADP + Carbamoyl phosphate + 2 H+  (cytosol)
   Genes: SAG0360_RS115755 or WP_000237848.1 or SAG0360_RS115550 or arcC

9. N-acetylornithine carbamoyltransferase, EC 2.1.3.9
   N(2)-acetyl-L-ornithine + Carbamoyl phosphate -> N-Acetyl-L-citrulline + phosphate  (cytosol)
   Genes: QOR44_RS01290 or tkt or QOR44_RS01285 or SAG0360_RS118705

10. Creatinine iminohydrolase
   creatinine + H2O + H+ <-> N-Methylhydantoin + Ammonium  (cytosol)
   Genes: SAG0360_RS114345

11. L-Erythro-4-Hydroxyglutamate:2-Oxoglutarate Aminotransferase, EC 2.6.1.1
   2-Oxoglutarate + erythro-4-hydroxy-L-glutamate(1-) -> 4-hydroxy-2-oxoglutarate(2-) + L-glutamate  (cytosol)
   Genes: QOR44_RS02875 or SAG0360_RS112815

12. 2-dehydro-3-deoxy-phosphogluconate aldolase, EC 4.1.2.14
   4-hydroxy-2-oxoglutarate(2-) <-> glyoxylate + Pyruvate  (cytosol)
   Genes: ((SAG0360_RS114110 or SAG0360_RS113405) and (SAG0360_RS113405 or SAG0360_RS114110)) or (SAG0360_RS114110 or SAG0360_RS113405)

13. gamma-glutamyl-gamma aminobutyric acid dehydrogenase, EC 1.2.1.-
   gamma-glutamyl-gamma-butyraldehyde + H2O + NADP+ <-> gamma-glutamyl-gamma aminobutyric acid + 2 H+ + NADPH  (cytosol)
   Genes: WP_000542446.1 or SAG0360_RS122230

14. Gamma-glutamyl-gamma aminobutyric acid dehydrogenase, NAD, EC 1.2.1.-
   gamma-glutamyl-gamma-butyraldehyde + H2O + NAD+ <-> gamma-glutamyl-gamma aminobutyric acid + 2 H+ + NADH  (cytosol)
   Genes: SAG0360_RS122230 or WP_000542446.1

15. methylthioadenosine nucleosidase, EC 3.2.2.16
   5-Methylthioadenosine + H2O -> 5-Methylthio-D-ribose + Adenine  (cytosol)
   Genes: SAG0360_RS122105 and SAG0360_RS122105

16. L-ProlineNADP+ 5-oxidoreductase, EC 1.5.1.2
   NADP+ + L-proline <-> 1-Pyrroline-5-carboxylate + 2 H+ + NADPH  (cytosol)
   Genes: SAG0360_RS121675 or WP_001865901.1

17. L-ProlineNAD+ 5-Oxidoreductase, EC 1.5.1.2, 1.5.99.8
   NAD+ + L-proline -> 1-Pyrroline-5-carboxylate + 2 H+ + NADH  (cytosol)
   Genes: SAG0360_RS121675 or WP_001865901.1

18. Succinylarginine dihydrolase, EC 2.6.1.69
   2 H2O + 2 H+ + N2-Succinyl-L-arginine -> CO2 + 2 Ammonium + N2-Succinyl-L-ornithine  (cytosol)
   Genes: SAG0360_RS115570 or WP_000194841.1